One subsystem of Path2Models BMID000000141027, a genome-scale metabolic model of Halalkalicoccus jeotgali (strain DSM 18796 / CECT 7217 / JCM 14584 / KCTC 4019 / B3): 5 reactions and 5 genes.
The model assigns no subsystems; reactions are grouped by the KEGG pathway of their KEGG reaction, so a group may be only a fragment of its pathway. Arrows are two-way because the pipeline did not curate directions.

- H2O + NADP(+) + 2,5-dioxopentanoate <-> 2 H(+) + 2-oxoglutarate + NADPH in the intracellular. 2,5-dioxopentanoate:NADP+ 5-oxidoreductase (EC 1.2.1.-, 1.2.1.26, 1.2.1.3), encoded by HACJB3_RS10245 or HACJB3_RS11020.
- H2O + L-ascorbate-6-phosphate <-> H(+) + 3-dehydro-L-gulonate 6-phosphate in the intracellular. R07677 (EC 3.1.1.-), encoded by HACJB3_RS09530.
- H(+) + 3-dehydro-L-gulonate 6-phosphate + ADP <-> ATP + 3-dehydro-L-gulonate in the intracellular. ATP:3-dehydro-L-gulonate 6-phosphotransferase (EC 2.7.1.53), encoded by HACJB3_RS15195.
- H2O + UDP-D-glucose(2-) + 2 NAD(+) <-> 3 H(+) + 2 NADH(2-) + UDP-alpha-D-glucuronate(3-) in the intracellular. UDP-glucose:NAD+ 6-oxidoreductase (EC 1.1.1.22), encoded by aglM.
- 3 H(+) + NADH(2-) + D-glucarate <-> D-glucurono-6,3-lactone + 2 H2O + NAD(+) in the intracellular. D-Glucuronolactone:NAD+ oxidoreductase (EC 1.2.1.3), encoded by HACJB3_RS10245 or HACJB3_RS11020.

Genes: HACJB3_RS15195, aglM, HACJB3_RS10245, HACJB3_RS11020, HACJB3_RS09530

Subsystem: Ascorbate and aldarate metabolism